Vitamin B6 metabolism in Escherichia coli MS 185 1
Subsystem of AGORA2 Escherichia coli MS 185 1, a genome-scale metabolic model of Escherichia coli MS 185 1, version 2.01. It holds 15 reactions and 24 genes.

- D-Erythrose 4-phosphate + H2O + NAD+ <-> 4-Phospho-D-erythronate + 2 H+ + NADH in the cytosol. Erythrose 4-phosphate dehydrogenase (EC 1.2.1.72), encoded by 749546.3.726.peg.
- 4-Phospho-D-erythronate + NAD+ <-> H+ + NADH + 2-Oxo-3-hydroxy-4-phosphobutanoate in the cytosol. Erythronate 4-phosphate (4per) dehydrogenase (EC 1.1.1.290), encoded by 749546.3.2756_3.peg or 749546.3.3075_4.peg or 749546.3.3319_4.peg or 749546.3.3320_4.peg.
- L-glutamate + 2-Oxo-3-hydroxy-4-phosphobutanoate <-> 2-Oxoglutarate + O-Phospho-4-hydroxy-L-threonine in the cytosol. O-Phospho-4-hydroxy-L-threonine:2-oxoglutarate aminotransferase (EC 2.6.1.52), encoded by 749546.3.1775.peg.
- H2O + O-Phospho-4-hydroxy-L-threonine -> 4-Hydroxy-L-threonine + phosphate in the cytosol. 4-Hydroxy-L-threonine synthase (EC 4.2.3.1), encoded by HMPREF9549_RS12205 or WP_000781041.1.
- NAD+ + O-Phospho-4-hydroxy-L-threonine <-> 2-Amino-3-oxo-4-phosphonooxybutyrate + H+ + NADH in the cytosol. NAD-dependent threonine 4-phosphate dehydrogenase (EC 1.1.1.262), encoded by 749546.3.2357_6.peg.
- 2-Amino-3-oxo-4-phosphonooxybutyrate + H+ -> 3-Amino-2-oxopropyl phosphate + CO2 in the cytosol. 4-hydroxythreonine-4-phosphate dehydrogenase (EC 1.1.1.262), encoded by WP_000241229.1 or HMPREF9549_RS21905 or HMPREF9549_RS11965 or WP_001059575.1.
- 3-Amino-2-oxopropyl phosphate + 1-deoxy-D-xylulose 5-phosphate -> 2 H2O + H+ + Pyridoxine 5-phosphate + phosphate in the cytosol. pyridoxine 5-phosphate synthase (EC 2.6.99.2), encoded by 749546.3.1183.peg.
- O2 + Pyridoxine 5-phosphate -> Hydrogen peroxide + Pyridoxal 5-phosphate in the cytosol. Pyridoxine 5-Phosphate Oxidase (EC 1.4.3.5), encoded by 749546.3.4585.peg.
- H2O + Pyridoxal 5-phosphate -> phosphate + Pyridoxal in the cytosol. Pyridoxal 5-Phosphate Phosphatase (EC 3.1.3.74), encoded by 749546.3.4747_16.peg.
- ATP + Pyridoxal -> ADP + H+ + Pyridoxal 5-phosphate in the cytosol. Pyridoxal Kinase (EC 2.7.1.35), encoded by 749546.3.414_11.peg or 749546.3.4587_11.peg.
- NAD+ + Pyridoxine 5-phosphate -> H+ + NADH + Pyridoxal 5-phosphate in the cytosol. pyridoxine 5-phosphate oxidase (anaerboic (EC 1.4.3.5), no gene assigned.
- NAD+ + O-Phospho-4-hydroxy-L-threonine <-> 3-Amino-2-oxopropyl phosphate + CO2 + NADH in the cytosol. 4-(phosphonooxy)threonine:NAD oxidoreductase, encoded by HMPREF9549_RS11965 or WP_001059575.1 or WP_000241229.1 or HMPREF9549_RS21905.
- ATP + Pyridoxamine -> ADP + H+ + Pyridoxamine 5-phosphate in the cytosol. Pyridoxamine Kinase (EC 2.7.1.35), encoded by (WP_001443142.1 or HMPREF9549_RS01560 or HMPREF9549_RS20720) or (WP_000241663.1 or HMPREF9549_RS12210).
- H2O + O2 + Pyridoxamine 5-phosphate -> Hydrogen peroxide + Ammonium + Pyridoxal 5-phosphate in the cytosol. Pyridoxamine 5-Phosphate Oxidase (EC 1.4.3.5), encoded by HMPREF9549_RS01570.
- ATP + Pyridoxine -> ADP + H+ + Pyridoxine 5-phosphate in the cytosol. Pyridoxine Kinase (EC 2.7.1.35), encoded by (HMPREF9549_RS20720 or HMPREF9549_RS01560 or WP_001443142.1) or (WP_000241663.1 or HMPREF9549_RS12210).

Genes: HMPREF9549_RS12205, WP_000781041.1, WP_000241229.1, HMPREF9549_RS21905, HMPREF9549_RS11965, WP_001059575.1, 749546.3.726.peg, 749546.3.1775.peg, 749546.3.4585.peg, 749546.3.1183.peg, 749546.3.2756_3.peg, 749546.3.3075_4.peg, 749546.3.3319_4.peg, 749546.3.3320_4.peg, 749546.3.2357_6.peg, HMPREF9549_RS01570, WP_001443142.1, HMPREF9549_RS01560, HMPREF9549_RS20720, WP_000241663.1, HMPREF9549_RS12210, 749546.3.414_11.peg, 749546.3.4587_11.peg, 749546.3.4747_16.peg